One subsystem of AGORA2 Enterococcus faecalis Com7, a genome-scale metabolic model of Enterococcus faecalis Com7, version 2.01: 9 reactions and 10 genes.

1. tRNA uracil 4-sulfurtransferase
   Adenylyl-[ThiS protein] + S-sulfanylcysteine-[IscS protein] + NADPH <-> AMP + HS-[IscS protein] + NADP+ + Thiocarboxy-[ThiS protein]  (cytosol)
   Genes: 1169306.3.2539_15.peg

2. thiazole phosphate synthesis
   ATP + L-cysteine + 1-deoxy-D-xylulose 5-phosphate + L-tyrosine -> 4-Hydroxy-benzyl alcohol + 4-Methyl-5-(2-phosphoethyl)-thiazole + L-alanine + AMP + CO2 + H2O + H+ + Diphosphate  (cytosol)
   Genes: unknown gene and (WOI_RS13195 or WOI_RS14470) and unknown genes

3. thiamine-phosphate diphosphorylase, EC 2.5.1.3
   2-Methyl-4-amino-5-hydroxymethylpyrimidine diphosphate + 4-Methyl-5-(2-phosphoethyl)-thiazole + H+ -> Diphosphate + Thiamin monophosphate  (cytosol)
   Genes: WOI_RS15475

4. Thiamine-phosphate diphosphorylase
   2-Methyl-4-amino-5-hydroxymethylpyrimidine diphosphate + 4-Methyl-5-[2-(phosphonooxy)ethyl]-1,3-thiazole-2-carboxylate + 2 H+ <-> CO2 + Diphosphate + Thiamin monophosphate  (cytosol)
   Genes: 1169306.3.2373_5.peg

5. Thiamin Pyrophosphokinase (Ec 2.7.6.2)
   ATP + Thiamin -> AMP + H+ + Thiamine diphosphate  (cytosol)
   Genes: WOI_RS17140

6. thiaminase, EC 3.5.99.2
   H2O + Thiamin -> 4-Amino-5-hydroxymethyl-2-methylpyrimidine + 4-Methyl-5-(2-hydroxyethyl)-thiazole + H+  (cytosol)
   Genes: WOI_RS15430

7. hydroxymethylpyrimidine kinase (ATP), EC 2.7.1.49
   4-Amino-5-hydroxymethyl-2-methylpyrimidine + ATP -> 4-Amino-2-methyl-5-phosphomethylpyrimidine + ADP + H+  (cytosol)
   Genes: WOI_RS15470

8. phosphomethylpyrimidine kinase, EC 2.7.4.7
   4-Amino-2-methyl-5-phosphomethylpyrimidine + ATP -> 2-Methyl-4-amino-5-hydroxymethylpyrimidine diphosphate + ADP  (cytosol)
   Genes: 1169306.3.2372_18.peg

9. hydroxyethylthiazole kinase, EC 2.7.1.50
   4-Methyl-5-(2-hydroxyethyl)-thiazole + ATP -> 4-Methyl-5-(2-phosphoethyl)-thiazole + ADP + H+  (cytosol)
   Genes: WOI_RS15480

Subsystem: Thiamine metabolism